One subsystem of Path2Models BMID000000141822, a genome-scale metabolic model of Delftia acidovorans (strain DSM 14801 / SPH-1): 56 reactions and 74 genes.
The model assigns no subsystems; reactions are grouped by the KEGG pathway of their KEGG reaction, so a group may be only a fragment of its pathway. Arrows are two-way because the pipeline did not curate directions.

reaction | equation | compartment | EC | gene rule | PMID
ATP:UMP phosphotransferase | UDP + ADP <=> ATP + UMP(2-) | intracellular | 2.7.4.14, 2.7.4.22, 2.7.4.25, 2.7.4.4 | pyrH or MetaCyc_GHK3_5017_MONOMER | -
UMP:diphosphate phospho-alpha-D-ribosyltransferase | uracil + 5-phosphoribosyl diphosphate <=> diphosphate(3-) + UMP(2-) | intracellular | 2.4.2.9 | pyrR or upp or MetaCyc_GHK3_3567_MONOMER | -
Orotidine-5'-phosphate:diphosphate phospho-alpha-D-ribosyl-transferase | orotate + 5-phosphoribosyl diphosphate <=> diphosphate(3-) + orotidine 5'-phosphate(3-) | intracellular | 2.4.2.10 | pyrE or MetaCyc_GHK3_341_MONOMER | -
orotidine-5'-phosphate carboxy-lyase (UMP-forming) | H(+) + orotidine 5'-phosphate(3-) <=> CO(2) + UMP(2-) | intracellular | 4.1.1.23 | pyrF or MetaCyc_GHK3_842_MONOMER | -
Uridine 5'-monophosphate phosphohydrolase | H2O + UMP(2-) <=> uridine + phosphate | intracellular | 3.1.3.1, 3.1.3.2, 3.1.3.25, 3.1.3.31, 3.1.3.5, 3.1.4.16 | surE or DACI_RS28835 or DACI_RS28940 | -
GTP:uridine 5'-phosphotransferase | H(+) + uridine + GTP <=> H(+) + GDP(2-) + UMP(2-) | intracellular | 2.7.1.48 | - | -
GTP:cytidine 5'-phosphotransferase | H(+) + cytidine + GTP <=> H(+) + GDP(2-) + CMP | intracellular | 2.7.1.-, 2.7.1.48 | - | -
Uridine triphosphate pyrophosphohydrolase | H(+) + diphosphate(3-) + UMP(2-) <=> UTP (3-) + H2O | intracellular | 3.1.3.31, 3.1.4.1, 3.6.1.19, 3.6.1.23, 3.6.1.8, 3.6.1.9 | rdgB | -
UTP:RNA uridylyltransferase | diphosphate(3-) + A 3'-phosphopolynucleotide <=> UTP (3-) + A 3'-phosphopolynucleotide | intracellular | 2.7.7.48, 2.7.7.52, 2.7.7.6 | rpoB or rpoC or DACI_RS05310 or rpoZ | -
polyribonucleotide:phosphate uridylyltransferase | UDP + A 3'-phosphopolynucleotide <=> A 3'-phosphopolynucleotide + phosphate | intracellular | 2.7.7.8 | pnp | -
CTP:RNA cytidylyltransferase (DNA-directed) | A 3'-phosphopolynucleotide + CTP(3-) <=> diphosphate(3-) + A 3'-phosphopolynucleotide | intracellular | 2.7.7.48, 2.7.7.6 | rpoB or rpoC or DACI_RS05310 or rpoZ | -
polyribonucleotide:phosphate cytidylyltransferase | CDP + A 3'-phosphopolynucleotide <=> A 3'-phosphopolynucleotide + phosphate | intracellular | 2.7.7.8 | pnp | -
Deoxycytidine triphosphate:DNA deoxynucleotidyltransferase (DNA-directed) | diphosphate(3-) + DNA <=> dCTP(3-) + DNA | intracellular | 2.7.7.7 | dnaN or DACI_RS00480 or DACI_RS17060 or dnaE or DACI_RS17850 or dnaQ or dnaX or polA or DACI_RS30100 or holA | -
ATP:dCDP phosphotransferase | H(+) + ATP + dCDP <=> dCTP(3-) + ADP | intracellular | 2.7.4.6 | ndk or MetaCyc_GHK3_5098_MONOMER | -
dCTP aminohydrolase | H(+) + H2O + dCTP(3-) <=> NH4(+) + dUTP(3-) | intracellular | 3.5.4.13, 3.5.4.14 | dcd or MetaCyc_GHK3_2174_MONOMER | -
dUTP nucleotidohydrolase | H2O + dUTP(3-) <=> H(+) + diphosphate(3-) + dUMP | intracellular | 3.6.1.19, 3.6.1.23 | dut or rdgB or MetaCyc_GHK3_5177_MONOMER | -
dCMP aminohydrolase | H(+) + H2O + dCMP(2-) <=> NH4(+) + dUMP | intracellular | 3.5.4.12, 3.5.4.14 | DACI_RS17190 or MetaCyc_GHK3_1156_MONOMER or MetaCyc_GHK3_1160_MONOMER or MetaCyc_GHK3_2229_MONOMER or MetaCyc_GHK3_3462_MONOMER or MetaCyc_GHK3_4876_MONOMER | -
ATP:dUMP phosphotransferase | dUDP + ADP <=> dUMP + ATP | intracellular | 2.7.4.14, 2.7.4.22, 2.7.4.25, 2.7.4.4, 2.7.4.9, 2.7.4.- | tmk | -
5,10-Methylenetetrahydrofolate:dUMP C-methyltransferase | (6R)-5,10-methylenetetrahydrofolate + dUMP <=> dTMP + dihydrofolate(2-) | intracellular | 2.1.1.45 | DACI_RS25125 or MetaCyc_GHK3_5045_MONOMER | -
ATP:dTMP phosphotransferase | dTDP + ADP <=> dTMP + ATP | intracellular | 2.7.4.12, 2.7.4.9 | tmk or MetaCyc_GHK3_3437_MONOMER | -
Thymidylate 5'-phosphohydrolase | H2O + dTMP <=> thymidine + phosphate | intracellular | 3.1.3.35, 3.1.3.5 | surE or DACI_RS28835 or DACI_RS28940 | -
ATP:thymidine 5'-phosphotransferase | H(+) + dTMP + ADP <=> ATP + thymidine | intracellular | 2.7.1.21 | - | -
thymidine:phosphate deoxy-alpha-D-ribosyltransferase | thymidine + phosphate <=> thymine + 2-deoxy-alpha-D-ribose 1-phosphate(2-) | intracellular | 2.4.2.2, 2.4.2.4 | - | -
5-Methylcytosine aminohydrolase | H(+) + H2O + 5-methylcytosine <=> NH4(+) + thymine | intracellular | 3.5.4.1 | DACI_RS25255 | -
CTP aminohydrolase | H(+) + H2O + CTP(3-) <=> UTP (3-) + NH4(+) | intracellular | 3.5.4.13 | dcd | -
UTP:ammonia ligase (ADP-forming) | 2 H(+) + CTP(3-) + ADP + phosphate <=> UTP (3-) + NH4(+) + ATP | intracellular | 6.3.4.2 | DACI_RS25805 | -
Cytosine aminohydrolase | H(+) + H2O + cytosine <=> NH4(+) + uracil | intracellular | 3.5.4.1 | DACI_RS25255 | -
Cytidine aminohydrolase | H(+) + H2O + cytidine <=> NH4(+) + uridine | intracellular | 3.5.4.5 | - | -
Uridine:phosphate alpha-D-ribosyltransferase | uridine + phosphate <=> uracil + alpha-D-ribose 1-phosphate(2-) | intracellular | 2.4.2.2, 2.4.2.3 | - | -
5,6-Dihydrouracil:NAD+ oxidoreductase | H(+) + NADH(2-) + uracil <=> 5,6-dihydrouracil + NAD(+) | intracellular | 1.3.1.1 | MetaCyc_GHK3_2903_MONOMER | -
5,6-Dihydrouracil amidohydrolase | H2O + 5,6-dihydrouracil <=> H(+) + N-carbamoyl-beta-alaninate | intracellular | 3.5.2.2 | hydA | -
(S)-dihydroorotate:NAD+ oxidoreductase | H(+) + NADH(2-) + orotate <=> (S)-dihydroorotate + NAD(+) | intracellular | 1.3.1.14, 1.3.3.2, 1.3.99.11 | DACI_RS19990 | -
(S)-dihydroorotate amidohydrolase | H2O + (S)-dihydroorotate <=> H(+) + N-carbamoyl-L-aspartate(2-) | intracellular | 3.5.2.3 | pyrC or DACI_RS07940 or MetaCyc_GHK3_1404_MONOMER | -
carbamoyl-phosphate:L-aspartate carbamoyltransferase | H(+) + N-carbamoyl-L-aspartate(2-) + phosphate <=> carbamoyl phosphate(2-) + L-aspartate(1-) | intracellular | 2.1.3.2 | DACI_RS07935 or MetaCyc_GHK3_1602_MONOMER | -
hydrogen-carbonate:L-glutamine amido-ligase (ADP-forming, carbamate-phosphorylating) | H2O + 2 ATP + L-glutamine zwitterion + bicarbonate <=> 2 H(+) + carbamoyl phosphate(2-) + 2 ADP + L-glutamate + phosphate | intracellular | 6.3.5.5 | carB or carA or MetaCyc_GHK3_1092_MONOMER or MetaCyc_GHK3_1115_MONOMER or MetaCyc_GHK3_5002_MONOMER or MetaCyc_GHK3_5003_MONOMER or MetaCyc_GHK3_5810_MONOMER or MetaCyc_GHK3_6054_MONOMER | -
UTP:L-glutamine amido-ligase (ADP-forming) | 2 H(+) + CTP(3-) + ADP + L-glutamate + phosphate <=> UTP (3-) + H2O + ATP + L-glutamine zwitterion | intracellular | 6.3.4.2 | DACI_RS25805 or MetaCyc_GHK3_5180_MONOMER | -
ATP:UDP phosphotransferase | H(+) + UDP + ATP <=> UTP (3-) + ADP | intracellular | 2.7.4.6 | ndk or MetaCyc_GHK3_5098_MONOMER | -
(S)-dihydroorotate:fumarate oxidoreductase | orotate + succinate(2-) <=> (S)-dihydroorotate + fumarate(2-) | intracellular | 1.3.98.1 | DACI_RS19990 or MetaCyc_GHK3_4035_MONOMER | -
(S)-dihydroorotate:quinone oxidoreductase | orotate + a quinol <=> a quinone + (S)-dihydroorotate | intracellular | 1.3.5.2 | DACI_RS19990 | -
5,6-Dihydrothymine:NAD+ oxidoreductase | H(+) + NADH(2-) + thymine <=> 5,6-dihydrothymine + NAD(+) | intracellular | 1.3.1.1 | MetaCyc_GHK3_2903_MONOMER | -
5,6-Dihydrothymine amidohydrolase | H2O + 5,6-dihydrothymine <=> H(+) + 3-ureido-isobutyrate | intracellular | 3.5.2.2 | hydA | -
ATP:uridine 5'-phosphotransferase | H(+) + ADP + UMP(2-) <=> uridine + ATP | intracellular | 2.7.1.48 | - | -
deoxythymidine triphosphate:DNA deoxynucleotidyltransferase (DNA-directed) | diphosphate(3-) + DNA <=> dTTP(3-) + DNA | intracellular | 2.7.7.7 | dnaN or DACI_RS00480 or DACI_RS17060 or dnaE or DACI_RS17850 or dnaQ or dnaX or polA or DACI_RS30100 or holA | -
ATP:dTDP phosphotransferase | H(+) + dTDP + ATP <=> dTTP(3-) + ADP | intracellular | 2.7.4.6 | ndk or MetaCyc_GHK3_5098_MONOMER | -
ATP:dUDP phosphotransferase | H(+) + ATP + dUDP <=> dUTP(3-) + ADP | intracellular | 2.7.4.6 | ndk | -
Cytidine-5'-monophosphate phosphohydrolase | H2O + CMP <=> cytidine + phosphate | intracellular | 3.1.3.1, 3.1.3.2, 3.1.3.5 | surE or DACI_RS28835 or DACI_RS28940 | -
ATP:cytidine 5'-phosphotransferase | H(+) + CMP + ADP <=> ATP + cytidine | intracellular | 2.7.1.-, 2.7.1.48, 2.7.1.76 | - | -
2'-Deoxycytidine 5'-monophosphate phosphohydrolase | H2O + dCMP(2-) <=> 2'-deoxycytidine + phosphate | intracellular | 3.1.3.-, 3.1.3.5 | surE or DACI_RS28835 or DACI_RS28940 | -
2',3'-Cyclic UMP 3'-nucleotidohydrolase | H2O + 2',3'-cyclic UMP <=> H(+) + 3'-UMP | intracellular | 3.1.4.16 | DACI_RS09455 | -
2',3'-Cyclic CMP 3'-nucleotidohydrolase | H2O + 2',3'-cyclic CMP <=> H(+) + 3'-CMP | intracellular | 3.1.4.16 | DACI_RS09455 | -
2'-Deoxyuridine 5'-diphosphate:oxidized-thioredoxin 2'-oxidoreductase | thioredoxin + UDP <=> thioredoxin disulfide + H2O + dUDP | intracellular | 1.17.4.1 | DACI_RS05655 or DACI_RS07525 or DACI_RS07530 or MetaCyc_GHK3_1134_MONOMER or MetaCyc_GHK3_1520_MONOMER or MetaCyc_GHK3_1521_MONOMER | -
NADPH:oxidized-thioredoxin oxidoreductase | H(+) + thioredoxin disulfide + NADPH <=> thioredoxin + NADP(+) | intracellular | 1.6.4.5, 1.8.1.9 | DACI_RS23445 or trxB or MetaCyc_GHK3_5443_MONOMER | -
2'-Deoxycytidine diphosphate:oxidized-thioredoxin 2'-oxidoreductase | thioredoxin + CDP <=> thioredoxin disulfide + H2O + dCDP | intracellular | 1.17.4.1 | DACI_RS05655 or DACI_RS07525 or DACI_RS07530 | -
ATP:CDP phosphotransferase | H(+) + CDP + ATP <=> CTP(3-) + ADP | intracellular | 2.7.4.3, 2.7.4.6 | ndk or MetaCyc_GHK3_5098_MONOMER | -
CTP phosphohydrolase | H2O + CTP(3-) <=> H(+) + CDP + phosphate | intracellular | 3.1.3.2, 3.1.3.8, 3.1.4.16, 3.1.4.37, 3.6.1.15, 3.6.1.28, 3.6.1.3, 3.6.1.5, 3.6.1.6, 3.6.1.9, 3.6.3.44, 3.6.4.1, 3.6.4.12, 3.6.4.13, 3.6.4.2, 3.6.4.8, 3.6.4.9 | - | -
ATP:CMP phosphotransferase | CDP + ADP <=> ATP + CMP | intracellular | 2.7.4.14, 2.7.4.25, 2.7.4.3 | - | -

Subsystem: Pyrimidine metabolism